# De Novo Triacylglycerol Biosynthesis TG(14:0/16:1(9Z)/18:0) (SMP0095754, PW096777)

Organism: Drosophila melanogaster
Category: Metabolic

## Summary
A triglyceride (TG, triacylglycerol, TAG, or triacylglyceride) is an ester derived from glycerol and three fatty acids. Triglycerides are the main constituents of body fat in humans and other animals, as well as vegetable fat (Wikipedia). De novo biosynthesis of triglycerides is also known as the phosphatidic acid pathway. All membrane-localized enzymes are coloured dark green in the image. First, dihydroxyacetone phosphate (or glycerone phosphate) from glycolysis is used by the cytoplasmic enzyme glycerol-3-phosphate dehydrogenase [NAD(+)] to synthesize sn-glycerol 3-phosphate. Second, the mitochondrial outer membrane enzyme glycerol-3-phosphate acyltransferase esterifies an acyl-group to the sn-1 position of sn-glycerol 3-phosphate to form 1-acyl-sn-glycerol 3-phosphate (lysophosphatidic acid or LPA). The next three steps are localized to the endoplasmic reticulum membrane. The enzyme 1-acyl-sn-glycerol-3-phosphate acyltransferase converts LPA into phosphatidic acid (1,2-diacyl-sn-glycerol 3-phosphate) by esterifying an acyl-group to the sn-2 position of the glycerol backbone. Next, phosphatidate phosphatase catalyzes the conversion of phosphatidic acid into diacylglycerol. Last, the enzyme diacylglycerol O-acyltransferase synthesizes triacylglycerol from diacylglycerol and a fatty acyl-CoA.

## Steps
1. NADH + Dihydroxyacetone phosphate + Hydrogen Ion => NAD + Glycerol 3-phosphate; catalyst: Glycerol-3-phosphate dehydrogenase [NAD(+)], cytoplasmic (Gpdh)
2. Tetradecanoyl-CoA + Glycerol 3-phosphate => Coenzyme A + LPA(14:0/0:0); catalyst: BcDNA.GH07066 (mino)
3. Transport: LPA(14:0/0:0) [Mitochondrial Outer Membrane] => LPA(14:0/0:0) [Endoplasmic Reticulum Membrane]
4. LPA(14:0/0:0) + Palmitoleyl-CoA => Coenzyme A + PA(14:0/16:1(9Z)); catalyst: 1-acyl-sn-glycerol-3-phosphate acyltransferase (Agpat1)
5. Water + PA(14:0/16:1(9Z)) => DG(14:0/16:1(9Z)/0:0) + Phosphate; catalyst: Phosphatidate phosphatase (wun)
6. Stearoyl-CoA + DG(14:0/16:1(9Z)/0:0) => Coenzyme A + TG(14:0/16:1(9Z)/18:0); catalyst: O-acyltransferase (CG8112)

## Linked pathways
Glycolysis via Dihydroxyacetone phosphate

## Proteins
Putative phosphatidate phosphatase (wun, Q9V576); BcDNA.GH07066 (mino, Q9Y137); O-acyltransferase (CG8112, Q8MYW9); 1-acyl-sn-glycerol-3-phosphate acyltransferase (Agpat1, Q9VYJ4); Glycerol-3-phosphate dehydrogenase [NAD(+)], cytoplasmic (Gpdh, Q9VML0)

## Metabolites
Coenzyme A; DG(14:0/16:1(9Z)/0:0); Dihydroxyacetone phosphate; Glycerol 3-phosphate; Hydrogen Ion; LPA(14:0/0:0); NAD; NADH; PA(14:0/16:1(9Z)); Palmitoleyl-CoA; Phosphate; Stearoyl-CoA; TG(14:0/16:1(9Z)/18:0); Tetradecanoyl-CoA; Water

## References
PMID 8944226, PMID 21676256